Atrazine degradation in Sinorhizobium fredii USDA 257
Subsystem of Path2Models BMID000000142285, a genome-scale metabolic model of Sinorhizobium fredii USDA 257. It holds 1 reaction and 3 genes.
The model assigns no subsystems; reactions are grouped by the KEGG pathway of their KEGG reaction, so a group may be only a fragment of its pathway. Arrows are two-way because the pipeline did not curate directions.

reaction | equation | compartment | EC | gene rule | PMID
MNXR5297_i: Urea amidohydrolase | 2 H(+) + urea + H2O <=> CO(2) + 2 NH4(+) | intracellular | 3.5.1.5 | USDA257_c49300 or USDA257_c49330 or USDA257_c49350 | -

Genes: USDA257_c49300, USDA257_c49330, USDA257_c49350